Thiamine metabolism in Rickettsia japonica
Subsystem of 35790.36 (emmamglass/PATHGENN), a genome-scale metabolic model of Rickettsia japonica. It holds 3 reactions and 2 genes.
The model file names no subsystems; reactions are grouped by the subsystem or pathway that their identifiers have in BiGG, VMH, KEGG or MetaCyc, so a group may be only a fragment of its pathway.
Gene identifiers with a prefix, such as psuu:Psuf_007680, appear to be sequence matches in KEGG and can belong to other species.

- Thiamine phosphate + H2O → Thiamin + Phosphate + H+ in the cytosol. Rxnqt-4191.D (EC 3.1.3.-, 3.1.3.100, 3.1.3.2), encoded by psuu:Psuf_007680.
- H2O + TPP ⇌ Phosphate + H+ + Thiamine phosphate in the cytosol. Thiamin Diphosphate Phosphohydrolase (EC 3.6.1.15), encoded by psuu:Psuf_007680.
- ATP + Thiamine phosphate → ADP + TPP in the cytosol. ATP:thiamin-phosphate phosphotransferase (EC 2.7.4.16), encoded by dvn:HQ394_00345.

Genes: psuu:Psuf_007680, dvn:HQ394_00345